One subsystem of Path2Models BMID000000142348, a genome-scale metabolic model of Bordetella parapertussis (strain Bpp5): 29 reactions and 47 genes.
The model assigns no subsystems; reactions are grouped by the KEGG pathway of their KEGG reaction, so a group may be only a fragment of its pathway. Arrows are two-way because the pipeline did not curate directions.

1. isocitrate hydro-lyase (cis-aconitate-forming), EC 4.2.1.3
   H2O + cis-aconitate(3-) <=> isocitrate(3-)  (intracellular)
   Genes: BN117_1547 or BN117_3199

2. isocitrate glyoxylate-lyase (succinate-forming), EC 4.1.3.1
   isocitrate(3-) <=> succinate(2-) + glyoxylate  (intracellular)
   Genes: BN117_3091

3. L-Serine:glyoxylate aminotransferase, EC 2.6.1.45
   L-serine + glyoxylate <=> glycine + 3-hydroxypyruvate  (intracellular)
   Genes: BN117_4271 or BN117_3949

4. 5,10-Methylenetetrahydrofolate:glycine hydroxymethyltransferase, EC 2.1.2.1
   (6R)-5,10-methylenetetrahydrofolate + H2O + glycine <=> L-serine + (6S)-5,6,7,8-tetrahydrofolate  (intracellular)
   Genes: BN117_3949 or BN117_0800

5. 10-Formyltetrahydrofolate amidohydrolase, EC 3.5.1.10
   H2O + 10-formyltetrahydrofolate(2-) <=> H(+) + formate + (6S)-5,6,7,8-tetrahydrofolate  (intracellular)
   Genes: BN117_1055 or BN117_1164

6. N-Formyl-L-kynurenine amidohydrolase, EC 3.5.1.9
   H(+) + L-kynurenine zwitterion + formate <=> N-formyl-L-kynurenine zwitterion + H2O  (intracellular)
   Genes: BN117_3012

7. Formamide amidohydrolase, EC 3.5.1.49
   formamide + H2O <=> NH4(+) + formate  (intracellular)
   Genes: BN117_3463

8. Formate:NAD+ oxidoreductase, EC 1.2.1.2
   formate + NAD(+) <=> NADH(2-) + CO(2)  (intracellular)
   Genes: BN117_2002 or BN117_2004 or BN117_3545 or BN117_3546 or BN117_3549

9. glycine synthase, EC 1.4.4.2, 1.8.1.4, 2.1.2.10
   glycine + (6S)-5,6,7,8-tetrahydrofolate + NAD(+) <=> NADH(2-) + CO(2) + NH4(+) + (6R)-5,10-methylenetetrahydrofolate  (intracellular)
   Genes: BN117_0801 or BN117_0800

10. (S)-malate:NAD+ oxidoreductase, EC 1.1.1.299, 1.1.1.37, 1.1.1.38
   H(+) + NADH(2-) + oxaloacetate <=> NAD(+) + (S)-malate  (intracellular)
   Genes: BN117_3196

11. acetyl-CoA:glyoxylate C-acetyltransferase (thioester-hydrolysing, carboxymethyl-forming), EC 2.3.3.9, 4.1.3.2
   H2O + acetyl-CoA(4-) + glyoxylate <=> H(+) + CoA + (S)-malate  (intracellular)
   Genes: BN117_0095

12. D-Glycerate:NAD+ 2-oxidoreductase, EC 1.1.1.26, 1.1.1.29, 1.1.1.79, 1.1.1.81
   H(+) + NADH(2-) + 3-hydroxypyruvate <=> D-glycerate + NAD(+)  (intracellular)
   Genes: BN117_0420

13. ATP:(R)-glycerate 3-phosphotransferase, EC 2.7.1.31
   H(+) + 3-phospho-D-glycerate + ADP <=> D-glycerate + ATP  (intracellular)
   Genes: BN117_1013

14. D-Glycerate:NADP+ 2-oxidoreductase, EC 1.1.1.79, 1.1.1.81, 1.1.1.92
   H(+) + 3-hydroxypyruvate + NADPH <=> D-glycerate + NADP(+)  (intracellular)
   Genes: BN117_0420

15. glycolate:NADP+ oxidoreductase, EC 1.1.1.26, 1.1.1.79
   H(+) + NADPH + glyoxylate <=> glycolate + NADP(+)  (intracellular)
   Genes: BN117_0420 or BN117_1817 or BN117_1818 or BN117_1819

16. Glycolate:oxygen 2-oxidoreductase, EC 1.1.3.-, 1.1.3.15
   hydrogen peroxide + glyoxylate <=> glycolate + dioxygen  (intracellular)
   Genes: BN117_1817 or BN117_1818 or BN117_1819 or BN117_0420

17. 2-Phosphoglycolate phosphohydrolase, EC 3.1.3.18
   H2O + 2-phosphonatoglycolate(3-) <=> glycolate + phosphate  (intracellular)
   Genes: BN117_0245 or BN117_1649 or BN117_3280 or BN117_4225

18. Glycolate:NAD+ oxidoreductase, EC 1.1.1.26, 1.1.1.29, 1.1.1.79
   H(+) + NADH(2-) + glyoxylate <=> glycolate + NAD(+)  (intracellular)
   Genes: BN117_0420 or BN117_1817 or BN117_1818 or BN117_1819

19. glycolate:acceptor 2-oxidoreductase, EC 1.1.99.14
   AH2 + glyoxylate <=> glycolate + an oxidized electron acceptor  (intracellular)
   Genes: BN117_0420 or BN117_1817 or BN117_1818 or BN117_1819

20. meso-tartrate:NAD+ oxidoreductase, EC 1.1.1.93, 1.3.1.7
   H(+) + NADH(2-) + 2-hydroxy-3-oxosuccinate(2-) <=> (2R,3S)-tartrate + NAD(+)  (intracellular)
   Genes: BN117_1763 or BN117_4140

21. R06180, EC 1.1.1.93
   H(+) + NADH(2-) + 2-hydroxy-3-oxosuccinate(2-) <=> NAD(+) + L-tartrate  (intracellular)
   Genes: BN117_1763 or BN117_4140

22. hydrogen-peroxide:hydrogen-peroxide oxidoreductase, EC 1.11.1.21, 1.11.1.6
   2 H2O + dioxygen <=> 2 hydrogen peroxide  (intracellular)
   Genes: BN117_4539

23. D-Ribulose 1,5-bisphosphate oxygenase, EC 4.1.1.-, 4.1.1.39
   2 H(+) + 3-phospho-D-glycerate + 2-phosphonatoglycolate(3-) <=> D-ribulose 1,5-bisphosphate(4-) + dioxygen  (intracellular)
   Genes: BN117_2990 or BN117_3536

24. (R)-3-Hydroxybutanoyl-CoA:NADP+ oxidoreductase, EC 1.1.1.36
   H(+) + acetoacetyl-CoA(4-) + NADPH <=> (R)-3-hydroxybutanoyl-CoA(4-) + NADP(+)  (intracellular)
   Genes: BN117_3159

25. L-Glutamate:ammonia ligase (ADP-forming), EC 6.3.1.2
   H(+) + L-glutamine zwitterion + ADP + phosphate <=> NH4(+) + ATP + L-glutamate  (intracellular)
   Genes: BN117_2689

26. Glycine:2-oxoglutarate aminotransferase, EC 2.6.1.4, 2.6.1.44
   2-oxoglutarate + glycine <=> glyoxylate + L-glutamate  (intracellular)
   Genes: BN117_4271

27. citrate hydro-lyase (cis-aconitate-forming), EC 4.2.1.3, 4.2.1.4
   H2O + cis-aconitate(3-) <=> citrate  (intracellular)
   Genes: BN117_1547 or BN117_3199

28. acetyl-CoA:oxaloacetate C-acetyltransferase (thioester-hydrolysing), EC 2.3.3.1, 2.3.3.3, 4.1.3.7
   H2O + acetyl-CoA(4-) + oxaloacetate <=> H(+) + CoA + citrate  (intracellular)
   Genes: BN117_3189 or BN117_0347 or BN117_1034 or BN117_1152

29. Acetyl-CoA:acetyl-CoA C-acetyltransferase, EC 2.3.1.16, 2.3.1.9
   CoA + acetoacetyl-CoA(4-) <=> 2 acetyl-CoA(4-)  (intracellular)
   Genes: BN117_0574 or BN117_0623 or BN117_1498 or BN117_1586 or BN117_2550 or BN117_2875 or BN117_3110 or BN117_4350 or BN117_4494

Genes: BN117_1547, BN117_3199, BN117_3189, BN117_0347, BN117_1034, BN117_1152, BN117_3196, BN117_0574, BN117_0623, BN117_1498, BN117_1586, BN117_2550, BN117_2875, BN117_3110, BN117_4350, BN117_4494, BN117_2689, BN117_1013, BN117_4271, BN117_3949, BN117_0800, BN117_0420, BN117_3012, BN117_0095, BN117_3091, BN117_3463, BN117_1055, BN117_1164, BN117_1817, BN117_1818, BN117_1819, BN117_2002, BN117_2004, BN117_3545, BN117_3546, BN117_3549, BN117_1763, BN117_4140, BN117_0245, BN117_1649, BN117_3280, BN117_4225, BN117_3159, BN117_0801, BN117_4539, BN117_2990, BN117_3536

Subsystem: Glyoxylate and dicarboxylate metabolism